Lactobacillus delbrueckii subsp. bulgaricus ATCC BAA-365 (opencobra/cobratoolbox): Methionine and cysteine metabolism
Organism: Lactobacillus delbrueckii subsp. bulgaricus
20 reactions and 20 genes.

- O-Acetyl-L-homoserine + Reduced thioredoxin + thiosulfate(2-) <=> acetate + H+ + L-homocysteine + Sulfite + Oxidized thioredoxin in the cytosol. O-Acetyl-L-homoserine acetate-lyase, encoded by 321956.7.peg.333.
- O-Acetyl-L-serine + Reduced thioredoxin + thiosulfate(2-) <=> acetate + L-cysteine + H+ + Sulfite + Oxidized thioredoxin in the cytosol. cysteine synthase (Thiosulfate), encoded by 321956.5.peg.1067 or 321956.5.peg.1175.
- L-cysteine + H2O => Hydrogen sulfide + Ammonium + pyruvate in the cytosol. Cysteine Desulfhydrase (EC 4.4.1.1, 4.4.1.28, 4.4.1.8), encoded by 321956.5.peg.1068.
- O-Acetyl-L-homoserine + Hydrogen sulfide => acetate + H+ + L-homocysteine in the cytosol. O-acetylhomoserine (thiol)-lyase (EC 2.5.1.49), encoded by 321956.7.peg.333.
- S-Adenosyl-L-homocysteine + H2O <=> Adenosine + L-homocysteine in the cytosol. Adenosylhomocysteinase, encoded by 321956.5.peg.1348 or 321956.5.peg.192.
- L-homocysteine + L-serine => L-cystathionine + H2O in the cytosol. Cystathionine Beta-Synthase (EC 4.2.1.22), encoded by 321956.5.peg.1067.
- L-cystathionine + H2O => 2-Oxobutanoate + L-cysteine + Ammonium in the cytosol. Cystathionine G-Lyase (EC 4.4.1.1), encoded by 321956.5.peg.1068 or 321956.7.peg.1306.
- O-Acetyl-L-homoserine + L-cysteine => acetate + L-cystathionine + H+ in the cytosol. O-Acetyl-L-homoserine succinate-lyase (adding cysteine) (EC 2.5.1.48), encoded by 321956.7.peg.1305.
- L-cystathionine + H2O => L-homocysteine + Ammonium + pyruvate in the cytosol. cystathionine b-lyase (EC 4.4.1.8), encoded by 321956.5.peg.950.
- S-Adenosyl-L-methionine + L-homocysteine => S-Adenosyl-L-homocysteine + H+ + L-methionine in the cytosol. homocysteine S-methyltransferase (EC 2.1.1, 2.1.1.10), encoded by 321956.5.peg.237.
- 5 Methyltetrahydropteroyltri L glutamate + S-Adenosyl-L-homocysteine + H+ <=> S-Adenosyl-L-methionine + Tetrahydropteroyltri L glutamate in the cytosol. Methyltransferase, encoded by 321956.5.peg.1065.
- S-Adenosyl-L-homocysteine + H2O <=> Adenine + S-Ribosyl-L-homocysteine in the cytosol. S-adenosylhomocysteine nucleosidase reversible (EC 3.2.2.9), encoded by 321956.5.peg.615.
- S-Ribosyl-L-homocysteine => 4,5-dihydroxy-2,3-pentanedione + L-homocysteine in the cytosol. S-ribosylhomocysteine cleavage enzyme (EC 4.4.1.21), encoded by 321956.5.peg.1066 or 321956.5.peg.77.
- 5 Methyltetrahydropteroyltri L glutamate + L-homocysteine => L-methionine + Tetrahydropteroyltri L glutamate in the cytosol. 5 methyltetrahydropteroyltriglutamate homocysteine S methyltransferase, encoded by 321956.5.peg.1065.
- ATP + H2O + L-methionine => S-Adenosyl-L-methionine + phosphate + Diphosphate in the cytosol. Methionine Adenosyltransferase (EC 2.5.1.6), encoded by 321956.5.peg.1262.
- L-cysteine + O-Succinyl-L-homoserine => L-cystathionine + H+ + Succinate in the cytosol. O-succinylhomoserine lyase (L-cysteine) (EC 2.5.1.48), encoded by 321956.7.peg.1305.
- O-Acetyl-L-serine + Hydrogen sulfide => acetate + L-cysteine + H+ in the cytosol. cysteine synthase (EC 2.5.1.47, 2.5.1.65), encoded by 321956.5.peg.1067 or 321956.5.peg.1175.
- Hydrogen sulfide + O-Succinyl-L-homoserine => H+ + L-homocysteine + Succinate in the cytosol. O-succinylhomoserine lyase (H2S), irreversible (EC 2.5.1.-, 2.5.1.48), encoded by 321956.7.peg.1305.
- L-homoserine + Succinyl-CoA => CoA + O-Succinyl-L-homoserine in the cytosol. homoserine O-succinyltransferase (EC 2.3.1.46), encoded by 321956.5.peg.1174 or 321956.5.peg.78.
- Acetyl-CoA + L-serine => O-Acetyl-L-serine + CoA in the cytosol. Serine acetyltransferase (EC 2.3.1.30), encoded by 321956.5.peg.967 or (321956.7.peg.1207 and 321956.7.peg.1208).

Genes: 321956.5.peg.1065, 321956.5.peg.1348, 321956.5.peg.192, 321956.5.peg.615, 321956.7.peg.333, 321956.5.peg.1068, 321956.5.peg.1067, 321956.5.peg.1175, 321956.7.peg.1306, 321956.5.peg.950, 321956.5.peg.237, 321956.5.peg.1174, 321956.5.peg.78, 321956.5.peg.1262, 321956.7.peg.1305, 321956.5.peg.1066, 321956.5.peg.77, 321956.5.peg.967, 321956.7.peg.1207, 321956.7.peg.1208